One subsystem of Model Exported from COBRA Toolbox (emilpaulitz/PCM), a genome-scale metabolic model of an organism or community that the file does not name: 5926 reactions and 125 genes (part 196 of 223).

reaction | equation | compartment | EC | gene rule | PMID
photosystem II | 2 H2O, water [chloroplast] + 4 H+, proton [chloroplast] + 4 Photon [chloroplast] + 2 Plastoquinone-9 [chloroplast] + 0.00847227 prot_G00024 [chloroplast] + 0.00585607 prot_G00137 [chloroplast] + 0.00852701 prot_G00232 [chloroplast] + 0.0043989 prot_G00284 [chloroplast] + 0.00411388 prot_G00503 [chloroplast] + 0.00354605 prot_G00579 [chloroplast] + 0.0105973 prot_G00800 [chloroplast] + 0.00334461 prot_G00816 [chloroplast] + 0.00747528 prot_G01199 [chloroplast] + 0.0162694 prot_G01576 [chloroplast] + 0.0266649 prot_G01619 [chloroplast] + 0.0033811 prot_G01664 [chloroplast] + 0.0118793 prot_G01726 [chloroplast] + 0.0144323 prot_P56761 [chloroplast] + 0.00342562 prot_P56779 [chloroplast] + 0.00150243 prot_P56781 [chloroplast] + 0.0025454 prot_P56782 [chloroplast] + 0.00239724 prot_P56790 [chloroplast] + 0.00163125 prot_P60129 [chloroplast] + 0.00139477 prot_P61839 [chloroplast] + 0.00161446 prot_P62095 [chloroplast] + 0.00152104 prot_P62100 [chloroplast] + 0.00138054 prot_P62109 [chloroplast] + 0.00172321 prot_P62113 [chloroplast] => O2, oxygen [chloroplast] + 4 H+, proton [thylakoidLumen] + 2 Plastoquinol-9 [chloroplast] | several | 1.10.3.9 | ATTanz_1_CG10040 and ATTanz_1_CG10500 and ATTanz_1_CG10730 and ATTanz_1_CG11260 and ATTanz_1_1G15490 and ATTanz_1_1G42390 and ATTanz_1_1G59910 and ATTanz_1_1G70640 and ATTanz_1_2G14190 and ATTanz_1_2G29960 and ATTanz_1_3G30260 and ATTanz_1_3G46540 and ATTanz_1_4G14150 and AtCg00070 and AtCg00080 and AtCg00220 and AtCg00270 and AtCg00300 and AtCg00550 and AtCg00560 and AtCg00570 and AtCg00580 and AtCg00690 and AtCg00700 | -
photosystem II | 2 H2O, water [chloroplast] + 4 H+, proton [chloroplast] + 4 Photon [chloroplast] + 2 Plastoquinone-9 [chloroplast] + 0.00847227 prot_G00024 [chloroplast] + 0.00585607 prot_G00137 [chloroplast] + 0.00852701 prot_G00232 [chloroplast] + 0.0043989 prot_G00284 [chloroplast] + 0.00411388 prot_G00503 [chloroplast] + 0.00354605 prot_G00579 [chloroplast] + 0.0105973 prot_G00800 [chloroplast] + 0.00334461 prot_G00816 [chloroplast] + 0.00747528 prot_G01199 [chloroplast] + 0.0033811 prot_G01568 [chloroplast] + 0.0118793 prot_G01575 [chloroplast] + 0.0170967 prot_G01639 [chloroplast] + 0.0266649 prot_G01698 [chloroplast] + 0.0144323 prot_P56761 [chloroplast] + 0.00342562 prot_P56779 [chloroplast] + 0.00150243 prot_P56781 [chloroplast] + 0.0025454 prot_P56782 [chloroplast] + 0.00239724 prot_P56790 [chloroplast] + 0.00163125 prot_P60129 [chloroplast] + 0.00139477 prot_P61839 [chloroplast] + 0.00161446 prot_P62095 [chloroplast] + 0.00152104 prot_P62100 [chloroplast] + 0.00138054 prot_P62109 [chloroplast] + 0.00172321 prot_P62113 [chloroplast] => O2, oxygen [chloroplast] + 4 H+, proton [thylakoidLumen] + 2 Plastoquinol-9 [chloroplast] | several | 1.10.3.9 | ATTanz_1_CG10110 and ATTanz_1_CG10540 and ATTanz_1_CG10930 and ATTanz_1_CG10940 and ATTanz_1_1G15490 and ATTanz_1_1G42390 and ATTanz_1_1G59910 and ATTanz_1_1G70640 and ATTanz_1_2G14190 and ATTanz_1_2G29960 and ATTanz_1_3G30260 and ATTanz_1_3G46540 and ATTanz_1_4G14150 and AtCg00070 and AtCg00080 and AtCg00220 and AtCg00270 and AtCg00300 and AtCg00550 and AtCg00560 and AtCg00570 and AtCg00580 and AtCg00690 and AtCg00700 | -
photosystem II | 2 H2O, water [chloroplast] + 4 H+, proton [chloroplast] + 4 Photon [chloroplast] + 2 Plastoquinone-9 [chloroplast] + 0.00847227 prot_G00024 [chloroplast] + 0.00585607 prot_G00137 [chloroplast] + 0.00852701 prot_G00232 [chloroplast] + 0.0043989 prot_G00284 [chloroplast] + 0.00411388 prot_G00503 [chloroplast] + 0.00354605 prot_G00579 [chloroplast] + 0.0105973 prot_G00800 [chloroplast] + 0.00334461 prot_G00816 [chloroplast] + 0.00747528 prot_G01199 [chloroplast] + 0.0162694 prot_G01576 [chloroplast] + 0.0266649 prot_G01696 [chloroplast] + 0.0118793 prot_G01726 [chloroplast] + 0.0033811 prot_G01740 [chloroplast] + 0.0144323 prot_P56761 [chloroplast] + 0.00342562 prot_P56779 [chloroplast] + 0.00150243 prot_P56781 [chloroplast] + 0.0025454 prot_P56782 [chloroplast] + 0.00239724 prot_P56790 [chloroplast] + 0.00163125 prot_P60129 [chloroplast] + 0.00139477 prot_P61839 [chloroplast] + 0.00161446 prot_P62095 [chloroplast] + 0.00152104 prot_P62100 [chloroplast] + 0.00138054 prot_P62109 [chloroplast] + 0.00172321 prot_P62113 [chloroplast] => O2, oxygen [chloroplast] + 4 H+, proton [thylakoidLumen] + 2 Plastoquinol-9 [chloroplast] | several | 1.10.3.9 | ATTanz_1_CG10040 and ATTanz_1_CG10590 and ATTanz_1_CG10730 and ATTanz_1_CG11160 and ATTanz_1_1G15490 and ATTanz_1_1G42390 and ATTanz_1_1G59910 and ATTanz_1_1G70640 and ATTanz_1_2G14190 and ATTanz_1_2G29960 and ATTanz_1_3G30260 and ATTanz_1_3G46540 and ATTanz_1_4G14150 and AtCg00070 and AtCg00080 and AtCg00220 and AtCg00270 and AtCg00300 and AtCg00550 and AtCg00560 and AtCg00570 and AtCg00580 and AtCg00690 and AtCg00700 | -
photosystem II | 2 H2O, water [chloroplast] + 4 H+, proton [chloroplast] + 4 Photon [chloroplast] + 2 Plastoquinone-9 [chloroplast] + 0.00847227 prot_G00024 [chloroplast] + 0.00585607 prot_G00137 [chloroplast] + 0.00852701 prot_G00232 [chloroplast] + 0.0043989 prot_G00284 [chloroplast] + 0.00411388 prot_G00503 [chloroplast] + 0.00354605 prot_G00579 [chloroplast] + 0.0105973 prot_G00800 [chloroplast] + 0.00334461 prot_G00816 [chloroplast] + 0.00747528 prot_G01199 [chloroplast] + 0.0033811 prot_G01568 [chloroplast] + 0.0162694 prot_G01576 [chloroplast] + 0.0118793 prot_G01589 [chloroplast] + 0.0266649 prot_G01698 [chloroplast] + 0.0144323 prot_P56761 [chloroplast] + 0.00342562 prot_P56779 [chloroplast] + 0.00150243 prot_P56781 [chloroplast] + 0.0025454 prot_P56782 [chloroplast] + 0.00239724 prot_P56790 [chloroplast] + 0.00163125 prot_P60129 [chloroplast] + 0.00139477 prot_P61839 [chloroplast] + 0.00161446 prot_P62095 [chloroplast] + 0.00152104 prot_P62100 [chloroplast] + 0.00138054 prot_P62109 [chloroplast] + 0.00172321 prot_P62113 [chloroplast] => O2, oxygen [chloroplast] + 4 H+, proton [thylakoidLumen] + 2 Plastoquinol-9 [chloroplast] | several | 1.10.3.9 | ATTanz_1_CG10300 and ATTanz_1_CG10540 and ATTanz_1_CG10730 and ATTanz_1_CG10940 and ATTanz_1_1G15490 and ATTanz_1_1G42390 and ATTanz_1_1G59910 and ATTanz_1_1G70640 and ATTanz_1_2G14190 and ATTanz_1_2G29960 and ATTanz_1_3G30260 and ATTanz_1_3G46540 and ATTanz_1_4G14150 and AtCg00070 and AtCg00080 and AtCg00220 and AtCg00270 and AtCg00300 and AtCg00550 and AtCg00560 and AtCg00570 and AtCg00580 and AtCg00690 and AtCg00700 | -
photosystem II | 2 H2O, water [chloroplast] + 4 H+, proton [chloroplast] + 4 Photon [chloroplast] + 2 Plastoquinone-9 [chloroplast] + 0.00847227 prot_G00024 [chloroplast] + 0.00585607 prot_G00137 [chloroplast] + 0.00852701 prot_G00232 [chloroplast] + 0.0043989 prot_G00284 [chloroplast] + 0.00411388 prot_G00503 [chloroplast] + 0.00354605 prot_G00579 [chloroplast] + 0.0105973 prot_G00800 [chloroplast] + 0.00334461 prot_G00816 [chloroplast] + 0.00747528 prot_G01199 [chloroplast] + 0.0162694 prot_G01576 [chloroplast] + 0.0118793 prot_G01706 [chloroplast] + 0.0033811 prot_G01740 [chloroplast] + 0.014829 prot_G01779 [chloroplast] + 0.0144323 prot_P56761 [chloroplast] + 0.00342562 prot_P56779 [chloroplast] + 0.00150243 prot_P56781 [chloroplast] + 0.0025454 prot_P56782 [chloroplast] + 0.00239724 prot_P56790 [chloroplast] + 0.00163125 prot_P60129 [chloroplast] + 0.00139477 prot_P61839 [chloroplast] + 0.00161446 prot_P62095 [chloroplast] + 0.00152104 prot_P62100 [chloroplast] + 0.00138054 prot_P62109 [chloroplast] + 0.00172321 prot_P62113 [chloroplast] => O2, oxygen [chloroplast] + 4 H+, proton [thylakoidLumen] + 2 Plastoquinol-9 [chloroplast] | several | 1.10.3.9 | ATTanz_1_CG10190 and ATTanz_1_CG10430 and ATTanz_1_CG10730 and ATTanz_1_CG11160 and ATTanz_1_1G15490 and ATTanz_1_1G42390 and ATTanz_1_1G59910 and ATTanz_1_1G70640 and ATTanz_1_2G14190 and ATTanz_1_2G29960 and ATTanz_1_3G30260 and ATTanz_1_3G46540 and ATTanz_1_4G14150 and AtCg00070 and AtCg00080 and AtCg00220 and AtCg00270 and AtCg00300 and AtCg00550 and AtCg00560 and AtCg00570 and AtCg00580 and AtCg00690 and AtCg00700 | -
photosystem II | 2 H2O, water [chloroplast] + 4 H+, proton [chloroplast] + 4 Photon [chloroplast] + 2 Plastoquinone-9 [chloroplast] + 0.00847227 prot_G00024 [chloroplast] + 0.00585607 prot_G00137 [chloroplast] + 0.00852701 prot_G00232 [chloroplast] + 0.0043989 prot_G00284 [chloroplast] + 0.00411388 prot_G00503 [chloroplast] + 0.00354605 prot_G00579 [chloroplast] + 0.0105973 prot_G00800 [chloroplast] + 0.00334461 prot_G00816 [chloroplast] + 0.00747528 prot_G01199 [chloroplast] + 0.0033811 prot_G01568 [chloroplast] + 0.0118793 prot_G01575 [chloroplast] + 0.0170967 prot_G01601 [chloroplast] + 0.014829 prot_G01779 [chloroplast] + 0.0144323 prot_P56761 [chloroplast] + 0.00342562 prot_P56779 [chloroplast] + 0.00150243 prot_P56781 [chloroplast] + 0.0025454 prot_P56782 [chloroplast] + 0.00239724 prot_P56790 [chloroplast] + 0.00163125 prot_P60129 [chloroplast] + 0.00139477 prot_P61839 [chloroplast] + 0.00161446 prot_P62095 [chloroplast] + 0.00152104 prot_P62100 [chloroplast] + 0.00138054 prot_P62109 [chloroplast] + 0.00172321 prot_P62113 [chloroplast] => O2, oxygen [chloroplast] + 4 H+, proton [thylakoidLumen] + 2 Plastoquinol-9 [chloroplast] | several | 1.10.3.9 | ATTanz_1_CG10110 and ATTanz_1_CG10430 and ATTanz_1_CG10940 and ATTanz_1_CG11030 and ATTanz_1_1G15490 and ATTanz_1_1G42390 and ATTanz_1_1G59910 and ATTanz_1_1G70640 and ATTanz_1_2G14190 and ATTanz_1_2G29960 and ATTanz_1_3G30260 and ATTanz_1_3G46540 and ATTanz_1_4G14150 and AtCg00070 and AtCg00080 and AtCg00220 and AtCg00270 and AtCg00300 and AtCg00550 and AtCg00560 and AtCg00570 and AtCg00580 and AtCg00690 and AtCg00700 | -
photosystem II | 2 H2O, water [chloroplast] + 4 H+, proton [chloroplast] + 4 Photon [chloroplast] + 2 Plastoquinone-9 [chloroplast] + 0.00847227 prot_G00024 [chloroplast] + 0.00585607 prot_G00137 [chloroplast] + 0.00852701 prot_G00232 [chloroplast] + 0.0043989 prot_G00284 [chloroplast] + 0.00411388 prot_G00503 [chloroplast] + 0.00354605 prot_G00579 [chloroplast] + 0.0105973 prot_G00800 [chloroplast] + 0.00334461 prot_G00816 [chloroplast] + 0.00747528 prot_G01199 [chloroplast] + 0.0118793 prot_G01575 [chloroplast] + 0.0033811 prot_G01636 [chloroplast] + 0.0170967 prot_G01639 [chloroplast] + 0.014829 prot_G01779 [chloroplast] + 0.0144323 prot_P56761 [chloroplast] + 0.00342562 prot_P56779 [chloroplast] + 0.00150243 prot_P56781 [chloroplast] + 0.0025454 prot_P56782 [chloroplast] + 0.00239724 prot_P56790 [chloroplast] + 0.00163125 prot_P60129 [chloroplast] + 0.00139477 prot_P61839 [chloroplast] + 0.00161446 prot_P62095 [chloroplast] + 0.00152104 prot_P62100 [chloroplast] + 0.00138054 prot_P62109 [chloroplast] + 0.00172321 prot_P62113 [chloroplast] => O2, oxygen [chloroplast] + 4 H+, proton [thylakoidLumen] + 2 Plastoquinol-9 [chloroplast] | several | 1.10.3.9 | ATTanz_1_CG10110 and ATTanz_1_CG10430 and ATTanz_1_CG10930 and ATTanz_1_CG11040 and ATTanz_1_1G15490 and ATTanz_1_1G42390 and ATTanz_1_1G59910 and ATTanz_1_1G70640 and ATTanz_1_2G14190 and ATTanz_1_2G29960 and ATTanz_1_3G30260 and ATTanz_1_3G46540 and ATTanz_1_4G14150 and AtCg00070 and AtCg00080 and AtCg00220 and AtCg00270 and AtCg00300 and AtCg00550 and AtCg00560 and AtCg00570 and AtCg00580 and AtCg00690 and AtCg00700 | -
photosystem II | 2 H2O, water [chloroplast] + 4 H+, proton [chloroplast] + 4 Photon [chloroplast] + 2 Plastoquinone-9 [chloroplast] + 0.00847227 prot_G00024 [chloroplast] + 0.00585607 prot_G00137 [chloroplast] + 0.00852701 prot_G00232 [chloroplast] + 0.0043989 prot_G00284 [chloroplast] + 0.00411388 prot_G00503 [chloroplast] + 0.00354605 prot_G00579 [chloroplast] + 0.00334461 prot_G00816 [chloroplast] + 0.00721216 prot_G01079 [chloroplast] + 0.0106338 prot_G01365 [chloroplast] + 0.0118793 prot_G01589 [chloroplast] + 0.0266649 prot_G01619 [chloroplast] + 0.0033811 prot_G01740 [chloroplast] + 0.0167511 prot_G01767 [chloroplast] + 0.0144323 prot_P56761 [chloroplast] + 0.00342562 prot_P56779 [chloroplast] + 0.00150243 prot_P56781 [chloroplast] + 0.0025454 prot_P56782 [chloroplast] + 0.00239724 prot_P56790 [chloroplast] + 0.00163125 prot_P60129 [chloroplast] + 0.00139477 prot_P61839 [chloroplast] + 0.00161446 prot_P62095 [chloroplast] + 0.00152104 prot_P62100 [chloroplast] + 0.00138054 prot_P62109 [chloroplast] + 0.00172321 prot_P62113 [chloroplast] => O2, oxygen [chloroplast] + 4 H+, proton [thylakoidLumen] + 2 Plastoquinol-9 [chloroplast] | several | 1.10.3.9 | ATTanz_1_CG10300 and ATTanz_1_CG10500 and ATTanz_1_CG11160 and ATTanz_1_CG11350 and ATTanz_1_1G15490 and ATTanz_1_1G42390 and ATTanz_1_1G59910 and ATTanz_1_1G70640 and ATTanz_1_2G14190 and ATTanz_1_2G29960 and ATTanz_1_3G30260 and ATTanz_1_4G28350 and ATTanz_1_5G66040 and AtCg00070 and AtCg00080 and AtCg00220 and AtCg00270 and AtCg00300 and AtCg00550 and AtCg00560 and AtCg00570 and AtCg00580 and AtCg00690 and AtCg00700 | -
photosystem II | 2 H2O, water [chloroplast] + 4 H+, proton [chloroplast] + 4 Photon [chloroplast] + 2 Plastoquinone-9 [chloroplast] + 0.00847227 prot_G00024 [chloroplast] + 0.00585607 prot_G00137 [chloroplast] + 0.00852701 prot_G00232 [chloroplast] + 0.0043989 prot_G00284 [chloroplast] + 0.00411388 prot_G00503 [chloroplast] + 0.00354605 prot_G00579 [chloroplast] + 0.0105973 prot_G00800 [chloroplast] + 0.00334461 prot_G00816 [chloroplast] + 0.00747528 prot_G01199 [chloroplast] + 0.0033811 prot_G01568 [chloroplast] + 0.0170967 prot_G01601 [chloroplast] + 0.0266649 prot_G01619 [chloroplast] + 0.0118793 prot_G01726 [chloroplast] + 0.0144323 prot_P56761 [chloroplast] + 0.00342562 prot_P56779 [chloroplast] + 0.00150243 prot_P56781 [chloroplast] + 0.0025454 prot_P56782 [chloroplast] + 0.00239724 prot_P56790 [chloroplast] + 0.00163125 prot_P60129 [chloroplast] + 0.00139477 prot_P61839 [chloroplast] + 0.00161446 prot_P62095 [chloroplast] + 0.00152104 prot_P62100 [chloroplast] + 0.00138054 prot_P62109 [chloroplast] + 0.00172321 prot_P62113 [chloroplast] => O2, oxygen [chloroplast] + 4 H+, proton [thylakoidLumen] + 2 Plastoquinol-9 [chloroplast] | several | 1.10.3.9 | ATTanz_1_CG10040 and ATTanz_1_CG10500 and ATTanz_1_CG10940 and ATTanz_1_CG11030 and ATTanz_1_1G15490 and ATTanz_1_1G42390 and ATTanz_1_1G59910 and ATTanz_1_1G70640 and ATTanz_1_2G14190 and ATTanz_1_2G29960 and ATTanz_1_3G30260 and ATTanz_1_3G46540 and ATTanz_1_4G14150 and AtCg00070 and AtCg00080 and AtCg00220 and AtCg00270 and AtCg00300 and AtCg00550 and AtCg00560 and AtCg00570 and AtCg00580 and AtCg00690 and AtCg00700 | -
photosystem II | 2 H2O, water [chloroplast] + 4 H+, proton [chloroplast] + 4 Photon [chloroplast] + 2 Plastoquinone-9 [chloroplast] + 0.00847227 prot_G00024 [chloroplast] + 0.00585607 prot_G00137 [chloroplast] + 0.00852701 prot_G00232 [chloroplast] + 0.0043989 prot_G00284 [chloroplast] + 0.00411388 prot_G00503 [chloroplast] + 0.00354605 prot_G00579 [chloroplast] + 0.0105973 prot_G00800 [chloroplast] + 0.00334461 prot_G00816 [chloroplast] + 0.00747528 prot_G01199 [chloroplast] + 0.0266649 prot_G01619 [chloroplast] + 0.0033811 prot_G01636 [chloroplast] + 0.0170967 prot_G01639 [chloroplast] + 0.0118793 prot_G01726 [chloroplast] + 0.0144323 prot_P56761 [chloroplast] + 0.00342562 prot_P56779 [chloroplast] + 0.00150243 prot_P56781 [chloroplast] + 0.0025454 prot_P56782 [chloroplast] + 0.00239724 prot_P56790 [chloroplast] + 0.00163125 prot_P60129 [chloroplast] + 0.00139477 prot_P61839 [chloroplast] + 0.00161446 prot_P62095 [chloroplast] + 0.00152104 prot_P62100 [chloroplast] + 0.00138054 prot_P62109 [chloroplast] + 0.00172321 prot_P62113 [chloroplast] => O2, oxygen [chloroplast] + 4 H+, proton [thylakoidLumen] + 2 Plastoquinol-9 [chloroplast] | several | 1.10.3.9 | ATTanz_1_CG10040 and ATTanz_1_CG10500 and ATTanz_1_CG10930 and ATTanz_1_CG11040 and ATTanz_1_1G15490 and ATTanz_1_1G42390 and ATTanz_1_1G59910 and ATTanz_1_1G70640 and ATTanz_1_2G14190 and ATTanz_1_2G29960 and ATTanz_1_3G30260 and ATTanz_1_3G46540 and ATTanz_1_4G14150 and AtCg00070 and AtCg00080 and AtCg00220 and AtCg00270 and AtCg00300 and AtCg00550 and AtCg00560 and AtCg00570 and AtCg00580 and AtCg00690 and AtCg00700 | -
photosystem II | 2 H2O, water [chloroplast] + 4 H+, proton [chloroplast] + 4 Photon [chloroplast] + 2 Plastoquinone-9 [chloroplast] + 0.00847227 prot_G00024 [chloroplast] + 0.00585607 prot_G00137 [chloroplast] + 0.00852701 prot_G00232 [chloroplast] + 0.0043989 prot_G00284 [chloroplast] + 0.00411388 prot_G00503 [chloroplast] + 0.00354605 prot_G00579 [chloroplast] + 0.0105973 prot_G00800 [chloroplast] + 0.00334461 prot_G00816 [chloroplast] + 0.00747528 prot_G01199 [chloroplast] + 0.0162694 prot_G01576 [chloroplast] + 0.0118793 prot_G01589 [chloroplast] + 0.0033811 prot_G01636 [chloroplast] + 0.014829 prot_G01779 [chloroplast] + 0.0144323 prot_P56761 [chloroplast] + 0.00342562 prot_P56779 [chloroplast] + 0.00150243 prot_P56781 [chloroplast] + 0.0025454 prot_P56782 [chloroplast] + 0.00239724 prot_P56790 [chloroplast] + 0.00163125 prot_P60129 [chloroplast] + 0.00139477 prot_P61839 [chloroplast] + 0.00161446 prot_P62095 [chloroplast] + 0.00152104 prot_P62100 [chloroplast] + 0.00138054 prot_P62109 [chloroplast] + 0.00172321 prot_P62113 [chloroplast] => O2, oxygen [chloroplast] + 4 H+, proton [thylakoidLumen] + 2 Plastoquinol-9 [chloroplast] | several | 1.10.3.9 | ATTanz_1_CG10300 and ATTanz_1_CG10430 and ATTanz_1_CG10730 and ATTanz_1_CG11040 and ATTanz_1_1G15490 and ATTanz_1_1G42390 and ATTanz_1_1G59910 and ATTanz_1_1G70640 and ATTanz_1_2G14190 and ATTanz_1_2G29960 and ATTanz_1_3G30260 and ATTanz_1_3G46540 and ATTanz_1_4G14150 and AtCg00070 and AtCg00080 and AtCg00220 and AtCg00270 and AtCg00300 and AtCg00550 and AtCg00560 and AtCg00570 and AtCg00580 and AtCg00690 and AtCg00700 | -
photosystem II | 2 H2O, water [chloroplast] + 4 H+, proton [chloroplast] + 4 Photon [chloroplast] + 2 Plastoquinone-9 [chloroplast] + 0.00847227 prot_G00024 [chloroplast] + 0.00585607 prot_G00137 [chloroplast] + 0.00852701 prot_G00232 [chloroplast] + 0.0043989 prot_G00284 [chloroplast] + 0.00411388 prot_G00503 [chloroplast] + 0.00354605 prot_G00579 [chloroplast] + 0.0105973 prot_G00800 [chloroplast] + 0.00334461 prot_G00816 [chloroplast] + 0.00747528 prot_G01199 [chloroplast] + 0.0162694 prot_G01576 [chloroplast] + 0.0033811 prot_G01636 [chloroplast] + 0.0266649 prot_G01698 [chloroplast] + 0.0118793 prot_G01706 [chloroplast] + 0.0144323 prot_P56761 [chloroplast] + 0.00342562 prot_P56779 [chloroplast] + 0.00150243 prot_P56781 [chloroplast] + 0.0025454 prot_P56782 [chloroplast] + 0.00239724 prot_P56790 [chloroplast] + 0.00163125 prot_P60129 [chloroplast] + 0.00139477 prot_P61839 [chloroplast] + 0.00161446 prot_P62095 [chloroplast] + 0.00152104 prot_P62100 [chloroplast] + 0.00138054 prot_P62109 [chloroplast] + 0.00172321 prot_P62113 [chloroplast] => O2, oxygen [chloroplast] + 4 H+, proton [thylakoidLumen] + 2 Plastoquinol-9 [chloroplast] | several | 1.10.3.9 | ATTanz_1_CG10190 and ATTanz_1_CG10540 and ATTanz_1_CG10730 and ATTanz_1_CG11040 and ATTanz_1_1G15490 and ATTanz_1_1G42390 and ATTanz_1_1G59910 and ATTanz_1_1G70640 and ATTanz_1_2G14190 and ATTanz_1_2G29960 and ATTanz_1_3G30260 and ATTanz_1_3G46540 and ATTanz_1_4G14150 and AtCg00070 and AtCg00080 and AtCg00220 and AtCg00270 and AtCg00300 and AtCg00550 and AtCg00560 and AtCg00570 and AtCg00580 and AtCg00690 and AtCg00700 | -
photosystem II | 2 H2O, water [chloroplast] + 4 H+, proton [chloroplast] + 4 Photon [chloroplast] + 2 Plastoquinone-9 [chloroplast] + 0.00847227 prot_G00024 [chloroplast] + 0.00585607 prot_G00137 [chloroplast] + 0.00852701 prot_G00232 [chloroplast] + 0.0043989 prot_G00284 [chloroplast] + 0.00411388 prot_G00503 [chloroplast] + 0.00354605 prot_G00579 [chloroplast] + 0.0105973 prot_G00800 [chloroplast] + 0.00334461 prot_G00816 [chloroplast] + 0.00747528 prot_G01199 [chloroplast] + 0.0118793 prot_G01575 [chloroplast] + 0.0162694 prot_G01576 [chloroplast] + 0.0266649 prot_G01619 [chloroplast] + 0.0033811 prot_G01740 [chloroplast] + 0.0144323 prot_P56761 [chloroplast] + 0.00342562 prot_P56779 [chloroplast] + 0.00150243 prot_P56781 [chloroplast] + 0.0025454 prot_P56782 [chloroplast] + 0.00239724 prot_P56790 [chloroplast] + 0.00163125 prot_P60129 [chloroplast] + 0.00139477 prot_P61839 [chloroplast] + 0.00161446 prot_P62095 [chloroplast] + 0.00152104 prot_P62100 [chloroplast] + 0.00138054 prot_P62109 [chloroplast] + 0.00172321 prot_P62113 [chloroplast] => O2, oxygen [chloroplast] + 4 H+, proton [thylakoidLumen] + 2 Plastoquinol-9 [chloroplast] | several | 1.10.3.9 | ATTanz_1_CG10110 and ATTanz_1_CG10500 and ATTanz_1_CG10730 and ATTanz_1_CG11160 and ATTanz_1_1G15490 and ATTanz_1_1G42390 and ATTanz_1_1G59910 and ATTanz_1_1G70640 and ATTanz_1_2G14190 and ATTanz_1_2G29960 and ATTanz_1_3G30260 and ATTanz_1_3G46540 and ATTanz_1_4G14150 and AtCg00070 and AtCg00080 and AtCg00220 and AtCg00270 and AtCg00300 and AtCg00550 and AtCg00560 and AtCg00570 and AtCg00580 and AtCg00690 and AtCg00700 | -
photosystem II | 2 H2O, water [chloroplast] + 4 H+, proton [chloroplast] + 4 Photon [chloroplast] + 2 Plastoquinone-9 [chloroplast] + 0.00847227 prot_G00024 [chloroplast] + 0.00585607 prot_G00137 [chloroplast] + 0.00852701 prot_G00232 [chloroplast] + 0.0043989 prot_G00284 [chloroplast] + 0.00411388 prot_G00503 [chloroplast] + 0.00354605 prot_G00579 [chloroplast] + 0.0105973 prot_G00800 [chloroplast] + 0.00334461 prot_G00816 [chloroplast] + 0.00747528 prot_G01199 [chloroplast] + 0.0033811 prot_G01568 [chloroplast] + 0.0170967 prot_G01639 [chloroplast] + 0.0266649 prot_G01696 [chloroplast] + 0.0118793 prot_G01726 [chloroplast] + 0.0144323 prot_P56761 [chloroplast] + 0.00342562 prot_P56779 [chloroplast] + 0.00150243 prot_P56781 [chloroplast] + 0.0025454 prot_P56782 [chloroplast] + 0.00239724 prot_P56790 [chloroplast] + 0.00163125 prot_P60129 [chloroplast] + 0.00139477 prot_P61839 [chloroplast] + 0.00161446 prot_P62095 [chloroplast] + 0.00152104 prot_P62100 [chloroplast] + 0.00138054 prot_P62109 [chloroplast] + 0.00172321 prot_P62113 [chloroplast] => O2, oxygen [chloroplast] + 4 H+, proton [thylakoidLumen] + 2 Plastoquinol-9 [chloroplast] | several | 1.10.3.9 | ATTanz_1_CG10040 and ATTanz_1_CG10590 and ATTanz_1_CG10930 and ATTanz_1_CG10940 and ATTanz_1_1G15490 and ATTanz_1_1G42390 and ATTanz_1_1G59910 and ATTanz_1_1G70640 and ATTanz_1_2G14190 and ATTanz_1_2G29960 and ATTanz_1_3G30260 and ATTanz_1_3G46540 and ATTanz_1_4G14150 and AtCg00070 and AtCg00080 and AtCg00220 and AtCg00270 and AtCg00300 and AtCg00550 and AtCg00560 and AtCg00570 and AtCg00580 and AtCg00690 and AtCg00700 | -
photosystem II | 2 H2O, water [chloroplast] + 4 H+, proton [chloroplast] + 4 Photon [chloroplast] + 2 Plastoquinone-9 [chloroplast] + 0.00847227 prot_G00024 [chloroplast] + 0.00585607 prot_G00137 [chloroplast] + 0.00852701 prot_G00232 [chloroplast] + 0.0043989 prot_G00284 [chloroplast] + 0.00411388 prot_G00503 [chloroplast] + 0.00354605 prot_G00579 [chloroplast] + 0.0105973 prot_G00800 [chloroplast] + 0.00334461 prot_G00816 [chloroplast] + 0.00747528 prot_G01199 [chloroplast] + 0.0033811 prot_G01568 [chloroplast] + 0.0170967 prot_G01639 [chloroplast] + 0.0118793 prot_G01706 [chloroplast] + 0.014829 prot_G01779 [chloroplast] + 0.0144323 prot_P56761 [chloroplast] + 0.00342562 prot_P56779 [chloroplast] + 0.00150243 prot_P56781 [chloroplast] + 0.0025454 prot_P56782 [chloroplast] + 0.00239724 prot_P56790 [chloroplast] + 0.00163125 prot_P60129 [chloroplast] + 0.00139477 prot_P61839 [chloroplast] + 0.00161446 prot_P62095 [chloroplast] + 0.00152104 prot_P62100 [chloroplast] + 0.00138054 prot_P62109 [chloroplast] + 0.00172321 prot_P62113 [chloroplast] => O2, oxygen [chloroplast] + 4 H+, proton [thylakoidLumen] + 2 Plastoquinol-9 [chloroplast] | several | 1.10.3.9 | ATTanz_1_CG10190 and ATTanz_1_CG10430 and ATTanz_1_CG10930 and ATTanz_1_CG10940 and ATTanz_1_1G15490 and ATTanz_1_1G42390 and ATTanz_1_1G59910 and ATTanz_1_1G70640 and ATTanz_1_2G14190 and ATTanz_1_2G29960 and ATTanz_1_3G30260 and ATTanz_1_3G46540 and ATTanz_1_4G14150 and AtCg00070 and AtCg00080 and AtCg00220 and AtCg00270 and AtCg00300 and AtCg00550 and AtCg00560 and AtCg00570 and AtCg00580 and AtCg00690 and AtCg00700 | -
photosystem II | 2 H2O, water [chloroplast] + 4 H+, proton [chloroplast] + 4 Photon [chloroplast] + 2 Plastoquinone-9 [chloroplast] + 0.00847227 prot_G00024 [chloroplast] + 0.00585607 prot_G00137 [chloroplast] + 0.00852701 prot_G00232 [chloroplast] + 0.0043989 prot_G00284 [chloroplast] + 0.00411388 prot_G00503 [chloroplast] + 0.00354605 prot_G00579 [chloroplast] + 0.0105973 prot_G00800 [chloroplast] + 0.00334461 prot_G00816 [chloroplast] + 0.00747528 prot_G01199 [chloroplast] + 0.0033811 prot_G01568 [chloroplast] + 0.0118793 prot_G01575 [chloroplast] + 0.0266649 prot_G01619 [chloroplast] + 0.0170967 prot_G01639 [chloroplast] + 0.0144323 prot_P56761 [chloroplast] + 0.00342562 prot_P56779 [chloroplast] + 0.00150243 prot_P56781 [chloroplast] + 0.0025454 prot_P56782 [chloroplast] + 0.00239724 prot_P56790 [chloroplast] + 0.00163125 prot_P60129 [chloroplast] + 0.00139477 prot_P61839 [chloroplast] + 0.00161446 prot_P62095 [chloroplast] + 0.00152104 prot_P62100 [chloroplast] + 0.00138054 prot_P62109 [chloroplast] + 0.00172321 prot_P62113 [chloroplast] => O2, oxygen [chloroplast] + 4 H+, proton [thylakoidLumen] + 2 Plastoquinol-9 [chloroplast] | several | 1.10.3.9 | ATTanz_1_CG10110 and ATTanz_1_CG10500 and ATTanz_1_CG10930 and ATTanz_1_CG10940 and ATTanz_1_1G15490 and ATTanz_1_1G42390 and ATTanz_1_1G59910 and ATTanz_1_1G70640 and ATTanz_1_2G14190 and ATTanz_1_2G29960 and ATTanz_1_3G30260 and ATTanz_1_3G46540 and ATTanz_1_4G14150 and AtCg00070 and AtCg00080 and AtCg00220 and AtCg00270 and AtCg00300 and AtCg00550 and AtCg00560 and AtCg00570 and AtCg00580 and AtCg00690 and AtCg00700 | -
photosystem II | 2 H2O, water [chloroplast] + 4 H+, proton [chloroplast] + 4 Photon [chloroplast] + 2 Plastoquinone-9 [chloroplast] + 0.00847227 prot_G00024 [chloroplast] + 0.00585607 prot_G00137 [chloroplast] + 0.00852701 prot_G00232 [chloroplast] + 0.0043989 prot_G00284 [chloroplast] + 0.00411388 prot_G00503 [chloroplast] + 0.00354605 prot_G00579 [chloroplast] + 0.0105973 prot_G00800 [chloroplast] + 0.00334461 prot_G00816 [chloroplast] + 0.00747528 prot_G01199 [chloroplast] + 0.0033811 prot_G01568 [chloroplast] + 0.0162694 prot_G01576 [chloroplast] + 0.0118793 prot_G01589 [chloroplast] + 0.0266649 prot_G01619 [chloroplast] + 0.0144323 prot_P56761 [chloroplast] + 0.00342562 prot_P56779 [chloroplast] + 0.00150243 prot_P56781 [chloroplast] + 0.0025454 prot_P56782 [chloroplast] + 0.00239724 prot_P56790 [chloroplast] + 0.00163125 prot_P60129 [chloroplast] + 0.00139477 prot_P61839 [chloroplast] + 0.00161446 prot_P62095 [chloroplast] + 0.00152104 prot_P62100 [chloroplast] + 0.00138054 prot_P62109 [chloroplast] + 0.00172321 prot_P62113 [chloroplast] => O2, oxygen [chloroplast] + 4 H+, proton [thylakoidLumen] + 2 Plastoquinol-9 [chloroplast] | several | 1.10.3.9 | ATTanz_1_CG10300 and ATTanz_1_CG10500 and ATTanz_1_CG10730 and ATTanz_1_CG10940 and ATTanz_1_1G15490 and ATTanz_1_1G42390 and ATTanz_1_1G59910 and ATTanz_1_1G70640 and ATTanz_1_2G14190 and ATTanz_1_2G29960 and ATTanz_1_3G30260 and ATTanz_1_3G46540 and ATTanz_1_4G14150 and AtCg00070 and AtCg00080 and AtCg00220 and AtCg00270 and AtCg00300 and AtCg00550 and AtCg00560 and AtCg00570 and AtCg00580 and AtCg00690 and AtCg00700 | -
photosystem II | 2 H2O, water [chloroplast] + 4 H+, proton [chloroplast] + 4 Photon [chloroplast] + 2 Plastoquinone-9 [chloroplast] + 0.00847227 prot_G00024 [chloroplast] + 0.00585607 prot_G00137 [chloroplast] + 0.00852701 prot_G00232 [chloroplast] + 0.0043989 prot_G00284 [chloroplast] + 0.00411388 prot_G00503 [chloroplast] + 0.00354605 prot_G00579 [chloroplast] + 0.0105973 prot_G00800 [chloroplast] + 0.00334461 prot_G00816 [chloroplast] + 0.00747528 prot_G01199 [chloroplast] + 0.0118793 prot_G01575 [chloroplast] + 0.0162694 prot_G01576 [chloroplast] + 0.0033811 prot_G01636 [chloroplast] + 0.0266649 prot_G01696 [chloroplast] + 0.0144323 prot_P56761 [chloroplast] + 0.00342562 prot_P56779 [chloroplast] + 0.00150243 prot_P56781 [chloroplast] + 0.0025454 prot_P56782 [chloroplast] + 0.00239724 prot_P56790 [chloroplast] + 0.00163125 prot_P60129 [chloroplast] + 0.00139477 prot_P61839 [chloroplast] + 0.00161446 prot_P62095 [chloroplast] + 0.00152104 prot_P62100 [chloroplast] + 0.00138054 prot_P62109 [chloroplast] + 0.00172321 prot_P62113 [chloroplast] => O2, oxygen [chloroplast] + 4 H+, proton [thylakoidLumen] + 2 Plastoquinol-9 [chloroplast] | several | 1.10.3.9 | ATTanz_1_CG10110 and ATTanz_1_CG10590 and ATTanz_1_CG10730 and ATTanz_1_CG11040 and ATTanz_1_1G15490 and ATTanz_1_1G42390 and ATTanz_1_1G59910 and ATTanz_1_1G70640 and ATTanz_1_2G14190 and ATTanz_1_2G29960 and ATTanz_1_3G30260 and ATTanz_1_3G46540 and ATTanz_1_4G14150 and AtCg00070 and AtCg00080 and AtCg00220 and AtCg00270 and AtCg00300 and AtCg00550 and AtCg00560 and AtCg00570 and AtCg00580 and AtCg00690 and AtCg00700 | -
photosystem II | 2 H2O, water [chloroplast] + 4 H+, proton [chloroplast] + 4 Photon [chloroplast] + 2 Plastoquinone-9 [chloroplast] + 0.00847227 prot_G00024 [chloroplast] + 0.00585607 prot_G00137 [chloroplast] + 0.00852701 prot_G00232 [chloroplast] + 0.0043989 prot_G00284 [chloroplast] + 0.00411388 prot_G00503 [chloroplast] + 0.00354605 prot_G00579 [chloroplast] + 0.00334461 prot_G00816 [chloroplast] + 0.00721216 prot_G01079 [chloroplast] + 0.0106338 prot_G01365 [chloroplast] + 0.0118793 prot_G01589 [chloroplast] + 0.0266649 prot_G01619 [chloroplast] + 0.0170967 prot_G01717 [chloroplast] + 0.0033811 prot_G01765 [chloroplast] + 0.0144323 prot_P56761 [chloroplast] + 0.00342562 prot_P56779 [chloroplast] + 0.00150243 prot_P56781 [chloroplast] + 0.0025454 prot_P56782 [chloroplast] + 0.00239724 prot_P56790 [chloroplast] + 0.00163125 prot_P60129 [chloroplast] + 0.00139477 prot_P61839 [chloroplast] + 0.00161446 prot_P62095 [chloroplast] + 0.00152104 prot_P62100 [chloroplast] + 0.00138054 prot_P62109 [chloroplast] + 0.00172321 prot_P62113 [chloroplast] => O2, oxygen [chloroplast] + 4 H+, proton [thylakoidLumen] + 2 Plastoquinol-9 [chloroplast] | several | 1.10.3.9 | ATTanz_1_CG10300 and ATTanz_1_CG10500 and ATTanz_1_CG11150 and ATTanz_1_CG11360 and ATTanz_1_1G15490 and ATTanz_1_1G42390 and ATTanz_1_1G59910 and ATTanz_1_1G70640 and ATTanz_1_2G14190 and ATTanz_1_2G29960 and ATTanz_1_3G30260 and ATTanz_1_4G28350 and ATTanz_1_5G66040 and AtCg00070 and AtCg00080 and AtCg00220 and AtCg00270 and AtCg00300 and AtCg00550 and AtCg00560 and AtCg00570 and AtCg00580 and AtCg00690 and AtCg00700 | -
photosystem II | 2 H2O, water [chloroplast] + 4 H+, proton [chloroplast] + 4 Photon [chloroplast] + 2 Plastoquinone-9 [chloroplast] + 0.00847227 prot_G00024 [chloroplast] + 0.00585607 prot_G00137 [chloroplast] + 0.00852701 prot_G00232 [chloroplast] + 0.0043989 prot_G00284 [chloroplast] + 0.00411388 prot_G00503 [chloroplast] + 0.00354605 prot_G00579 [chloroplast] + 0.0105973 prot_G00800 [chloroplast] + 0.00334461 prot_G00816 [chloroplast] + 0.00747528 prot_G01199 [chloroplast] + 0.0162694 prot_G01576 [chloroplast] + 0.0266649 prot_G01698 [chloroplast] + 0.0118793 prot_G01726 [chloroplast] + 0.0033811 prot_G01740 [chloroplast] + 0.0144323 prot_P56761 [chloroplast] + 0.00342562 prot_P56779 [chloroplast] + 0.00150243 prot_P56781 [chloroplast] + 0.0025454 prot_P56782 [chloroplast] + 0.00239724 prot_P56790 [chloroplast] + 0.00163125 prot_P60129 [chloroplast] + 0.00139477 prot_P61839 [chloroplast] + 0.00161446 prot_P62095 [chloroplast] + 0.00152104 prot_P62100 [chloroplast] + 0.00138054 prot_P62109 [chloroplast] + 0.00172321 prot_P62113 [chloroplast] => O2, oxygen [chloroplast] + 4 H+, proton [thylakoidLumen] + 2 Plastoquinol-9 [chloroplast] | several | 1.10.3.9 | ATTanz_1_CG10040 and ATTanz_1_CG10540 and ATTanz_1_CG10730 and ATTanz_1_CG11160 and ATTanz_1_1G15490 and ATTanz_1_1G42390 and ATTanz_1_1G59910 and ATTanz_1_1G70640 and ATTanz_1_2G14190 and ATTanz_1_2G29960 and ATTanz_1_3G30260 and ATTanz_1_3G46540 and ATTanz_1_4G14150 and AtCg00070 and AtCg00080 and AtCg00220 and AtCg00270 and AtCg00300 and AtCg00550 and AtCg00560 and AtCg00570 and AtCg00580 and AtCg00690 and AtCg00700 | -
photosystem II | 2 H2O, water [chloroplast] + 4 H+, proton [chloroplast] + 4 Photon [chloroplast] + 2 Plastoquinone-9 [chloroplast] + 0.00847227 prot_G00024 [chloroplast] + 0.00585607 prot_G00137 [chloroplast] + 0.00852701 prot_G00232 [chloroplast] + 0.0043989 prot_G00284 [chloroplast] + 0.00411388 prot_G00503 [chloroplast] + 0.00354605 prot_G00579 [chloroplast] + 0.0105973 prot_G00800 [chloroplast] + 0.00334461 prot_G00816 [chloroplast] + 0.00747528 prot_G01199 [chloroplast] + 0.0033811 prot_G01568 [chloroplast] + 0.0162694 prot_G01576 [chloroplast] + 0.0106965 prot_G01588 [chloroplast] + 0.014829 prot_G01779 [chloroplast] + 0.0144323 prot_P56761 [chloroplast] + 0.00342562 prot_P56779 [chloroplast] + 0.00150243 prot_P56781 [chloroplast] + 0.0025454 prot_P56782 [chloroplast] + 0.00239724 prot_P56790 [chloroplast] + 0.00163125 prot_P60129 [chloroplast] + 0.00139477 prot_P61839 [chloroplast] + 0.00161446 prot_P62095 [chloroplast] + 0.00152104 prot_P62100 [chloroplast] + 0.00138054 prot_P62109 [chloroplast] + 0.00172321 prot_P62113 [chloroplast] => O2, oxygen [chloroplast] + 4 H+, proton [thylakoidLumen] + 2 Plastoquinol-9 [chloroplast] | several | 1.10.3.9 | ATTanz_1_CG10360 and ATTanz_1_CG10430 and ATTanz_1_CG10730 and ATTanz_1_CG10940 and ATTanz_1_1G15490 and ATTanz_1_1G42390 and ATTanz_1_1G59910 and ATTanz_1_1G70640 and ATTanz_1_2G14190 and ATTanz_1_2G29960 and ATTanz_1_3G30260 and ATTanz_1_3G46540 and ATTanz_1_4G14150 and AtCg00070 and AtCg00080 and AtCg00220 and AtCg00270 and AtCg00300 and AtCg00550 and AtCg00560 and AtCg00570 and AtCg00580 and AtCg00690 and AtCg00700 | -
photosystem II | 2 H2O, water [chloroplast] + 4 H+, proton [chloroplast] + 4 Photon [chloroplast] + 2 Plastoquinone-9 [chloroplast] + 0.00847227 prot_G00024 [chloroplast] + 0.00585607 prot_G00137 [chloroplast] + 0.00852701 prot_G00232 [chloroplast] + 0.0043989 prot_G00284 [chloroplast] + 0.00411388 prot_G00503 [chloroplast] + 0.00354605 prot_G00579 [chloroplast] + 0.0105973 prot_G00800 [chloroplast] + 0.00334461 prot_G00816 [chloroplast] + 0.00747528 prot_G01199 [chloroplast] + 0.0162694 prot_G01576 [chloroplast] + 0.0266649 prot_G01619 [chloroplast] + 0.0033811 prot_G01636 [chloroplast] + 0.0118793 prot_G01706 [chloroplast] + 0.0144323 prot_P56761 [chloroplast] + 0.00342562 prot_P56779 [chloroplast] + 0.00150243 prot_P56781 [chloroplast] + 0.0025454 prot_P56782 [chloroplast] + 0.00239724 prot_P56790 [chloroplast] + 0.00163125 prot_P60129 [chloroplast] + 0.00139477 prot_P61839 [chloroplast] + 0.00161446 prot_P62095 [chloroplast] + 0.00152104 prot_P62100 [chloroplast] + 0.00138054 prot_P62109 [chloroplast] + 0.00172321 prot_P62113 [chloroplast] => O2, oxygen [chloroplast] + 4 H+, proton [thylakoidLumen] + 2 Plastoquinol-9 [chloroplast] | several | 1.10.3.9 | ATTanz_1_CG10190 and ATTanz_1_CG10500 and ATTanz_1_CG10730 and ATTanz_1_CG11040 and ATTanz_1_1G15490 and ATTanz_1_1G42390 and ATTanz_1_1G59910 and ATTanz_1_1G70640 and ATTanz_1_2G14190 and ATTanz_1_2G29960 and ATTanz_1_3G30260 and ATTanz_1_3G46540 and ATTanz_1_4G14150 and AtCg00070 and AtCg00080 and AtCg00220 and AtCg00270 and AtCg00300 and AtCg00550 and AtCg00560 and AtCg00570 and AtCg00580 and AtCg00690 and AtCg00700 | -
photosystem II | 2 H2O, water [chloroplast] + 4 H+, proton [chloroplast] + 4 Photon [chloroplast] + 2 Plastoquinone-9 [chloroplast] + 0.00847227 prot_G00024 [chloroplast] + 0.00585607 prot_G00137 [chloroplast] + 0.00852701 prot_G00232 [chloroplast] + 0.0043989 prot_G00284 [chloroplast] + 0.00411388 prot_G00503 [chloroplast] + 0.00354605 prot_G00579 [chloroplast] + 0.0105973 prot_G00800 [chloroplast] + 0.00334461 prot_G00816 [chloroplast] + 0.00747528 prot_G01199 [chloroplast] + 0.0162694 prot_G01576 [chloroplast] + 0.0033811 prot_G01664 [chloroplast] + 0.0118793 prot_G01726 [chloroplast] + 0.014829 prot_G01779 [chloroplast] + 0.0144323 prot_P56761 [chloroplast] + 0.00342562 prot_P56779 [chloroplast] + 0.00150243 prot_P56781 [chloroplast] + 0.0025454 prot_P56782 [chloroplast] + 0.00239724 prot_P56790 [chloroplast] + 0.00163125 prot_P60129 [chloroplast] + 0.00139477 prot_P61839 [chloroplast] + 0.00161446 prot_P62095 [chloroplast] + 0.00152104 prot_P62100 [chloroplast] + 0.00138054 prot_P62109 [chloroplast] + 0.00172321 prot_P62113 [chloroplast] => O2, oxygen [chloroplast] + 4 H+, proton [thylakoidLumen] + 2 Plastoquinol-9 [chloroplast] | several | 1.10.3.9 | ATTanz_1_CG10040 and ATTanz_1_CG10430 and ATTanz_1_CG10730 and ATTanz_1_CG11260 and ATTanz_1_1G15490 and ATTanz_1_1G42390 and ATTanz_1_1G59910 and ATTanz_1_1G70640 and ATTanz_1_2G14190 and ATTanz_1_2G29960 and ATTanz_1_3G30260 and ATTanz_1_3G46540 and ATTanz_1_4G14150 and AtCg00070 and AtCg00080 and AtCg00220 and AtCg00270 and AtCg00300 and AtCg00550 and AtCg00560 and AtCg00570 and AtCg00580 and AtCg00690 and AtCg00700 | -

Subsystem: Lightreactions